Streptomycin biosynthesis in Limosilactobacillus vaginalis DSM 5837 = ATCC 49540
Subsystem of Lactobacillus vaginalis DSM 5837 = ATCC 49540 (Tjmoutinho/Lactobacillus), a genome-scale metabolic model of Limosilactobacillus vaginalis DSM 5837 = ATCC 49540. It holds 4 reactions and 5 genes.
The model file names no subsystems; reactions are grouped by the subsystem or pathway that their identifiers have in BiGG, VMH, KEGG or MetaCyc, so a group may be only a fragment of its pathway.

reaction | equation | compartment | EC | gene rule | PMID
1D-myo-Inositol 3-phosphate phosphohydrolase | H2O + Inositol 3-phosphate -> Phosphate + L-Inositol | cytosol | 3.1.3.25 | 1423814_._6_._peg_._1734 | -
ATP:streptomycin 6-phosphotransferase | ATP + Streptomycin <-> ADP + Streptomycin 6-phosphate | cytosol | 2.7.1.72 | 1423814_._6_._peg_._1107 or 1423814_._6_._peg_._403 | -
ATP:D-glucose 6-phosphotransferase | ATP + D-Glucose <-> ADP + H+ + D-glucose-6-phosphate | cytosol | 2.7.1.1, 2.7.1.2 | 1423814_._6_._peg_._1629 | -
dTDP-6-deoxy-L-mannose:NADP+ 4-oxidoreductase | NADP + dTDP-rhamnose <-> NADPH + H+ + dTDP-4-oxo-L-rhamnose | cytosol | 1.1.1.133 | 1423814_._6_._peg_._195 or 1423814_._6_._peg_._195 | -